# De Novo Triacylglycerol Biosynthesis TG(19:0/i-24:0/15:0) (SMP0033576, PW034478)

Organism: Homo sapiens
Category: Metabolic

## Description
A triglyceride (TG, triacylglycerol, TAG, or triacylglyceride) is an ester derived from glycerol and three fatty acids. Triglycerides are the main constituents of body fat in humans and other animals, as well as vegetable fat. They are also present in the blood to enable the bidirectional transference of adipose fat and blood glucose from the liver, and are a major component of human skin oils. (Wikipedia) De novo biosynthesis of triglycerides is also known as the phosphatidic acid pathway, and it is mainly associated with the liver and adipose tissue. All membrane-localized enzymes are coloured dark green in the image. First, dihydroxyacetone phosphate (or glycerone phosphate) from glycolysis is used by the cytosolic enzyme glycerol-3-phosphate dehydrogenase [NAD(+)] to synthesize sn-glycerol 3-phosphate. Second, the mitochondrial outer membrane enzyme glycerol-3-phosphate acyltransferase esterifies an acyl-group to the sn-1 position of sn-glycerol 3-phosphate to form 1-acyl-sn-glycerol 3-phosphate (lysophosphatidic acid or LPA). The next three steps are localized to the endoplasmic reticulum membrane. The enzyme 1-acyl-sn-glycerol-3-phosphate acyltransferase converts LPA into phosphatidic acid (1,2-diacyl-sn-glycerol 3-phosphate) by esterifying an acyl-group to the sn-2 position of the glycerol backbone. Next, magnesium-dependent phosphatidate phosphatase catalyzes the conversion of phosphatidic acid into diacylglycerol. Last, the enzyme diacylglycerol O-acyltransferase synthesizes triacylglycerol from diacylglycerol and a fatty acyl-CoA.

## Reactions and transport
1. NADH + Dihydroxyacetone phosphate + Hydrogen Ion => NAD + Glycerol 3-phosphate; catalyst: Glycerol-3-phosphate dehydrogenase [NAD(+)], cytoplasmic (GPD1)
2. Nonadecanoyl-CoA + Glycerol 3-phosphate => Coenzyme A + LPA(19:0/0:0); catalyst: Glycerol-3-phosphate acyltransferase 1, mitochondrial (GPAM)
3. Isotetracosanoyl-CoA + LPA(19:0/0:0) => Coenzyme A + PA(19:0/i-24:0); catalyst: 1-acyl-sn-glycerol-3-phosphate acyltransferase alpha (AGPAT1)
4. Water + PA(19:0/i-24:0) => DG(19:0/i-24:0/0:0) + Phosphate; catalyst: Phosphatidate phosphatase LPIN1 (LPIN1)
5. DG(19:0/i-24:0/0:0) + Pentadecanoyl-CoA => Coenzyme A + TG(19:0/i-24:0/15:0); catalyst: Diacylglycerol O-acyltransferase 1 (DGAT1)

## Linked pathways
Glycolysis via Dihydroxyacetone phosphate

## Proteins
Glycerol-3-phosphate acyltransferase 1, mitochondrial (GPAM, Q9HCL2); Glycerol-3-phosphate dehydrogenase [NAD(+)], cytoplasmic (GPD1, P21695); 1-acyl-sn-glycerol-3-phosphate acyltransferase alpha (AGPAT1, Q99943); Diacylglycerol O-acyltransferase 1 (DGAT1, O75907); Phosphatidate phosphatase LPIN1 (LPIN1, Q14693)

## Metabolites
Coenzyme A; DG(19:0/i-24:0/0:0); Dihydroxyacetone phosphate; Glycerol 3-phosphate; Hydrogen Ion; Isotetracosanoyl-CoA; LPA(19:0/0:0); NAD; NADH; Nonadecanoyl-CoA; PA(19:0/i-24:0); Pentadecanoyl-CoA; Phosphate; TG(19:0/i-24:0/15:0); Water

## References
PMID 18238778, PMID 21873652, PMID 16214399, PMID 8944226, PMID 24549054, PMID 7772607, PMID 14702039, PMID 17974005